Evidenced-Zma-Model_SEED_model (cropsinsilico/tissue-specific-FBA-models): Galactose metabolism
Organism: Zea mays
19 reactions and 49 genes.
The model file names no subsystems; reactions are grouped by the subsystem or pathway that their identifiers have in BiGG, VMH, KEGG or MetaCyc, so a group may be only a fragment of its pathway.

reaction | equation | compartment | EC | gene rule | PMID
UDPglucose 4-epimerase | UDP-glucose <=> UDP-galactose | cytosol_0 | 5.1.3.2 | GRMZM2G052336_T01.CDS or GRMZM2G052336_T02.CDS or GRMZM2G052336_T03.CDS or GRMZM2G138410_T01.CDS | -
UTP alpha-D-galactose-1-phosphate uridylyltransferase | D-Galactose 1-phosphate + UTP <=> PPi + UDP-galactose | cytosol_0 | 2.7.7.10 | GRMZM2G116586_T01.CDS or GRMZM2G312839_T01.CDS or GRMZM2G161493_T01.CDS or GRMZM2G161493_T02.CDS or GRMZM2G116586_T02.CDS | -
UDP-galactose myo-inositol 3-alpha-D-galactosyltransferase | L-Inositol + UDP-galactose <=> UDP + Galactinol | cytosol_0 | 2.4.1.123 | GRMZM5G872256_T02.CDS or GRMZM2G165919_T01.CDS or GRMZM5G872256_T01.CDS or GRMZM2G361984_T01.CDS | -
1-alpha-D-Galactosyl-myo-inositol sucrose 6-alpha-D-galactosyltransferase | Sucrose + Galactinol <=> L-Inositol + Melitose | cytosol_0 | 2.4.1.82 | GRMZM2G150906_T01.CDS | -
Raffinose galactohydrolase | Melitose + H2O => Sucrose + alpha-D-Galactose | cytosol_0 | 3.2.1.22 | GRMZM2G340656_T03.CDS or GRMZM2G340656_T06.CDS or GRMZM2G077181_T02.CDS or GRMZM2G340656_T07.CDS or GRMZM2G340656_T01.CDS or GRMZM2G340656_T02.CDS or GRMZM2G077181_T03.CDS or GRMZM2G340656_T05.CDS or GRMZM2G077181_T01.CDS or GRMZM2G340656_T04.CDS | -
ATP:D-galactose 1-phosphotransferase | ATP + alpha-D-Galactose => ADP + D-Galactose 1-phosphate + H+ | cytosol_0 | 2.7.1.6 | GRMZM2G171373_T03.CDS or GRMZM2G058745_T02.CDS or GRMZM2G467069_T02.CDS or GRMZM2G068913_T01.CDS or GRMZM2G104081_T02.CDS or GRMZM2G458549_T02.CDS or GRMZM2G104081_T01.CDS or GRMZM2G467069_T04.CDS or GRMZM2G467069_T03.CDS or GRMZM2G171373_T01.CDS or GRMZM5G856653_T01.CDS or GRMZM2G051806_T01.CDS or GRMZM2G458549_T01.CDS or GRMZM2G432801_T01.CDS or GRMZM2G467069_T01.CDS or GRMZM2G171373_T02.CDS or GRMZM2G104081_T03.CDS or GRMZM2G058745_T01.CDS | -
galactitol:NADP+ 1-oxidoreductase | NADPH + H+ + alpha-D-Galactose => Dulcose + NADP | cytosol_0 | 1.1.1.21 | unknown gene | -
galactitol NADP 1-oxidoreductase | NADPH + H+ + beta D-Galactose <=> Dulcose + NADP | cytosol_0 | 1.1.1.21 | GRMZM2G059314_T03.CDS or GRMZM2G059314_T07.CDS or GRMZM2G059314_T01.CDS or GRMZM2G059314_T04.CDS or GRMZM2G059314_T05.CDS or GRMZM2G059314_T02.CDS or GRMZM2G059314_T06.CDS | -
UDPgalactose:D-glucose 4-beta-D-galactosyltransferase | D-Glucose + UDP-galactose => UDP + LACT | cytosol_0 | 2.4.1.22 | unknown gene | -
ATP:D-galactose 1-phosphotransferase | ATP + alpha-D-Galactose => ADP + D-Galactose 1-phosphate + H+ | mitochondria_0 | 2.7.1.6 | GRMZM2G171373_T03.CDS or GRMZM2G058745_T02.CDS or GRMZM2G467069_T02.CDS or GRMZM2G068913_T01.CDS or GRMZM2G104081_T02.CDS or GRMZM2G104081_T01.CDS or GRMZM2G467069_T04.CDS or GRMZM2G467069_T03.CDS or GRMZM2G171373_T01.CDS or GRMZM5G856653_T01.CDS or GRMZM2G051806_T01.CDS or GRMZM2G432801_T01.CDS or GRMZM2G467069_T01.CDS or GRMZM2G171373_T02.CDS or GRMZM2G058745_T01.CDS or GRMZM2G104081_T03.CDS | -
4-epimerase | UDP-glucose <=> UDP-galactose | plastid_0 | 5.1.3.2 | GRMZM2G052336_T01.CDS or GRMZM2G052336_T02.CDS or GRMZM2G052336_T03.CDS or GRMZM2G138410_T01.CDS | -
Inositol 1-alpha-galactosyltransferase d0 | L-Inositol + UDP-galactose => UDP + Galactinol | plastid_0 | 2.4.1.123 | unknown gene | -
1-alpha-D-Galactosyl-myo-inositol:sucrose | Sucrose + Galactinol <=> Melitose + L-Inositol | plastid_0 | 2.4.1.82 | GRMZM2G150906_T01.CDS | -
R06070 | H2O + Melitose => Sucrose + alpha-D-Galactose | plastid_0 | 3.2.1.-, 3.2.1.22 | GRMZM2G340656_T03.CDS or GRMZM2G340656_T06.CDS or GRMZM2G077181_T02.CDS or GRMZM2G340656_T07.CDS or GRMZM2G340656_T01.CDS or GRMZM2G340656_T02.CDS or GRMZM2G077181_T03.CDS or GRMZM2G340656_T05.CDS or GRMZM2G077181_T01.CDS or GRMZM2G340656_T04.CDS | -
4-epimerase | UDP-glucose <=> UDP-galactose | nucleus_0 | 5.1.3.2 | GRMZM2G052336_T01.CDS or GRMZM2G052336_T02.CDS or GRMZM2G052336_T03.CDS or GRMZM2G138410_T01.CDS | -
4-epimerase | UDP-glucose <=> UDP-galactose | endoplasmic_Reticulum_0 | 5.1.3.2 | GRMZM2G052336_T01.CDS or GRMZM2G052336_T02.CDS or GRMZM2G052336_T03.CDS or GRMZM2G138410_T01.CDS | -
melibiose galactohydrolase | Melibiose + H2O => D-Glucose + Galactose | cytosol_0 | 3.2.1.22 | unknown gene | -
Raffinose fructohydrolase | Melibiose + D-Fructose => Melitose + H2O | cytosol_0 | 3.2.1.26 | unknown gene | -
UDP-glucose 4-epimerase g0 | UDP-glucose => UDP-galactose | Golgi_0 | 5.1.3.2 | unknown gene | -